iUMNK88_1353 (pascalaldo/bigg_models_data): Inner Membrane
Organism: an organism or community that the file does not name
4 reactions and 1 gene.

1. S-methylmethionine permease (periplasm) (MMETt2pp)
   H+ [periplasm] + S-Methyl-L-methionine [periplasm] -> S-Methyl-L-methionine [cytosol] + H+ [cytosol]

2. 5-Dehydro-D-gluconate transport via proton symport; reversible (periplasm) (5DGLCNt2rpp)
   5-Dehydro-D-gluconate [periplasm] + H+ [periplasm] <-> 5-Dehydro-D-gluconate [cytosol] + H+ [cytosol]

3. L-idonate transport via proton symport; reversible (periplasm) (IDONt2rpp), EC 3.6.3
   H+ [periplasm] + L-Idonate [periplasm] <-> L-Idonate [cytosol] + H+ [cytosol]

4. Indole transport via proton symport; irreversible (periplasm) (INDOLEt2pp)
   Indole [cytosol] + H+ [cytosol] -> H+ [periplasm] + Indole [periplasm]
   Genes: UMNK88_516